# Novobiocin biosynthesis - Verrucomicrobia bacterium IMCC26134
KEGG pathway vba00401
Organism: Verrucomicrobia bacterium IMCC26134 (Prokaryotes > Bacteria > Verrucomicrobiota > unclassified Verrucomicrobia)
Projected from a reference pathway through KEGG orthologs, so not all of it need apply to this organism.
Class: Metabolism > Biosynthesis of other secondary metabolites

[Reactions]
* L-Tyrosine <=> 3-(4-Hydroxyphenyl)pyruvate. L-Tyrosine + 2-Oxoglutarate <=> 3-(4-Hydroxyphenyl)pyruvate + L-Glutamate (R00734, EC 2.6.1.1, 2.6.1.9). Catalysed by aspartate aminotransferase: IMCC26134_06615; histidinol-phosphate aminotransferase: IMCC26134_01265, IMCC26134_12975.
